211880.31 (emmamglass/PATHGENN): Valine, leucine and isoleucine degradation
Organism: Leptospira interrogans serovar Canicola
19 reactions and 33 genes.
The model file names no subsystems; reactions are grouped by the subsystem or pathway that their identifiers have in BiGG, VMH, KEGG or MetaCyc, so a group may be only a fragment of its pathway.
Identifiers like lis:LIL_20263 are KEGG genes, often of other species, which seem to stand in for this genome's matching genes.

1. (R)-Methylmalonyl-Coa Coa-Carbonylmutase (rxn20202_c), EC 5.4.99.2
   L-methylmalonyl-CoA <-> Succinyl-CoA  (cytosol)
   Genes: lis:LIL_20263 or lil:LB_273 or lic:LIC_20209 or pfla:Pflav_041560

2. Valine Transaminase (rxn38055_c), EC 2.6.1.42, 2.6.1.6
   2-Oxoglutarate + L-Valine <-> L-Glutamate + 3-Methyl-2-oxobutanoate  (cytosol)
   Genes: lil:LA_4360

3. Isoleucine Transaminase (rxn38053_c), EC 2.6.1.42
   L-Isoleucine + 2-Oxoglutarate <-> 3MOP + L-Glutamate  (cytosol)
   Genes: lil:LA_4360

4. BRANCHED-CHAINAMINOTRANSFERLEU-RXN (rxn38054_c), EC 2.6.1.42, 2.6.1.6, 2.6.1.67
   L-Leucine + 2-Oxoglutarate <-> 4MOP + L-Glutamate  (cytosol)
   Genes: lil:LA_4360

5. 3-methyl-2-oxobutanoate dehydrogenase, 4-Methyl-2-oxopentanoate transforming (rxn35554_c), EC 1.2.4.4
   TPP + H+ + 4MOP <-> 3-Methyl-1-hydroxybutyl-TPP + CO2  (cytosol)
   Genes: stq:Spith_2022

6. 3-methyl-2-oxobutanoate dehydrogenase, 3-Methyl-2-oxopentanoate transforming (rxn35553_c), EC 1.2.4.4
   TPP + H+ + 3MOP <-> 2-Methyl-1-hydroxybutyl-TPP + CO2  (cytosol)
   Genes: stq:Spith_2022

7. 3-methyl-2-oxobutanoate dehydrogenase (rxn35549_c), EC 1.2.4.4
   TPP + H+ + 3-Methyl-2-oxobutanoate <-> CO2 + 2-Methyl-1-hydroxypropyl-TPP  (cytosol)
   Genes: stq:Spith_2022

8. 3-methyl-2-oxobutanoate dehydrogenase, 2-Methyl-1-hydroxypropyl-ThPP transforming (rxn35551_c), EC 1.2.4.4
   2-Methyl-1-hydroxypropyl-TPP + Lipoamide <-> TPP + S-(2-Methylpropionyl)-dihydrolipoamide  (cytosol)
   Genes: stq:Spith_2022

9. Dihydrolipoyllysine-Residue (2-Methylpropanoyl)Transferase, Isobutyryl-Coa Forming (rxn35538_c), EC 2.3.1.168
   CoA + S-(2-Methylpropionyl)-dihydrolipoamide <-> Isobutyryl-CoA + Dihydrolipoamide  (cytosol)
   Genes: efv:CHH26_09260

10. Isovaleryl-Coa Dehydrogenase (rxn27956_c), EC 1.3.8.4, 1.3.99.10, 1.3.99.3
   FAD + Isovaleryl-CoA <-> FADH2 + Dimethylacryloyl-CoA  (cytosol)
   Genes: lis:LIL_10363 or lil:LA_3363 or sfla:SPHFLASMR4Y_01522 or lic:LIC_12551 or lil:LA_3627 or lic:LIC_13281 or lst:LSS_18943 or laj:A0128_11770 or asg:FB03_05025 or lkm:EFP84_15395 or lil:LA_1930 or bsed:DN745_03645 or lic:LIC_11350

11. Beta-Methylcrotonyl-Coa Carboxylase (rxn27997_c), EC 6.4.1.4
   H2CO3 + Dimethylacryloyl-CoA + ATP -> Phosphate + 3-Methylglutaconyl-CoA + ADP + H+  (cytosol)
   Genes: mos:AXE82_07685 or lil:LA_2736 or lie:LIF_A3045

12. Methylglutaconyl-Coa Hydratase (rxn32471_c), EC 4.2.1.18
   HMG-CoA <-> H2O + 3-Methylglutaconyl-CoA  (cytosol)
   Genes: lkm:EFP84_11195

13. Enoyl-Coa Hydratase, 3-Hydroxyisovaleryl-Coa Forming (rxn35541_c), EC 4.2.1.17
   H2O + Dimethylacryloyl-CoA <-> 3-Hydroxyisovaleryl-CoA  (cytosol)
   Genes: lie:LIF_A2699 or lil:LA_1032 or lie:LIF_A2931

14. Acetyl-Coa C-Acyltransferase (rxn33120_c), EC 2.3.1.16, 2.3.1.9
   2-Methylacetoacetyl-CoA + CoA <-> Propionyl-CoA + Acetyl-CoA  (cytosol)
   Genes: lil:LA_4114 or lis:LIL_11435

15. Propionyl-Coa Carboxylase (rxn20619_c), EC 6.4.1.3
   ATP + Propionyl-CoA + H2CO3 -> D-methylmalonyl-CoA + ADP + Phosphate + H+  (cytosol)
   Genes: ecn:Ecaj_0437

16. (S)-3-Hydroxyisobutyryl-CoA hydro-lyase (rxn02949_c), EC 4.2.1.17
   Methacrylyl-CoA + H2O <-> (S)-3-Hydroxyisobutyryl-CoA  (cytosol)
   Genes: lie:LIF_A2699 or lil:LA_1032 or lie:LIF_A2931

17. Unsaturated Acyl-Coa Hydratase (rxn37861_c), EC 4.2.1.17
   2-methyl-3-hydroxy-butyryl-CoA <-> Tiglyl-CoA + H2O  (cytosol)
   Genes: lie:LIF_A2699 or lil:LA_1032 or lie:LIF_A2931

18. 3-Hydroxy-2-methylpropanoate:NAD+ oxidoreductase (rxn35544_c), EC 1.1.1.31, 1.1.1.35
   (2R)-3-hydroxy-2-methylpropanoate + NAD <-> (2S)-2-methyl-3-oxopropanoate + NADH + H+  (cytosol)
   Genes: lic:LIC_11860

19. (S)-Methylmalonate semialdehyde:NAD+ oxidoreductase (rxn32720_c), EC 1.2.1.3
   3-Oxo-2-methylpropanoate + H2O + NAD <-> Methylmalonate + NADH + 2 H+  (cytosol)
   Genes: sld:T261_0279 or lil:LA_0869